Fatty acid biosynthesis in Odoribacter splanchnicus DSM 20712
Subsystem of KBase model GCF_000190535.1, a genome-scale metabolic model of Odoribacter splanchnicus DSM 20712. It holds 29 reactions and 18 genes.
The model file names no subsystems; reactions are grouped by the subsystem or pathway that their identifiers have in BiGG, VMH, KEGG or MetaCyc, so a group may be only a fragment of its pathway.

reaction | equation | compartment | EC | gene rule | PMID
biotin-carboxyl-carrier-protein:carbon-dioxide ligase (ADP-forming) | ATP + H2CO3 + Holo-[carboxylase] <=> ADP + Phosphate + H+ + Carboxybiotin-carboxyl-carrier protein | cytosol | 6.3.4.14 | ODOSP_RS10355 | -
Dodecanoyl-[acyl-carrier protein]:malonyl-CoA C-acyltransferase(decarboxylating, oxoacyl- and enoyl-reducing) | NADH + 2 H+ + (2E)-Dodecenoyl-[acp] => NAD + Dodecanoyl-ACP | cytosol | 1.3.1.9, 2.3.1.86 | ODOSP_RS03790 | -
dodecanoyl-[acyl-carrier-protein]:malonyl-[acyl-carrier-protein] C-acyltransferase (decarboxylating) | Dodecanoyl-ACP + Malonyl-acyl-carrierprotein- => CO2 + 3-oxotetradecanoyl-acp + ACP | cytosol | 2.3.1.179, 2.3.1.180, 2.3.1.41 | ODOSP_RS14945 and ODOSP_RS12660 and ODOSP_RS04440 and ODOSP_RS15095 and ODOSP_RS04845 | -
(3R)-3-Hydroxytetradecanoyl-[acyl-carrier-protein]:NADP+ oxidoreductase | NADP + HMA <=> NADPH + 3-oxotetradecanoyl-acp | cytosol | 1.1.1.100, 2.3.1.85, 2.3.1.86 | ODOSP_RS04830 and ODOSP_RS15075 and ODOSP_RS03320 | -
[Acyl-carrier-protein] acetyltransferase | CoA + H+ + hexadecanoyl-acp <=> Palmitoyl-CoA + ACP | cytosol | - | ODOSP_RS17710 and ODOSP_RS15065 | -
Malonyl-CoA:[acyl-carrier-protein] S-malonyltransferase | H+ + Malonyl-CoA + ACP <=> CoA + Malonyl-acyl-carrierprotein- | cytosol | 2.3.1.39, 2.3.1.85, 2.3.1.86 | ODOSP_RS17710 and ODOSP_RS15065 | -
butyryl-[acyl-carrier protein]:malonyl-[acyl-carrier-protein] C-acyltransferase (decarboxylating) | Butyryl-ACP + Malonyl-acyl-carrierprotein- => CO2 + 3-Oxohexanoyl-[acp] + ACP | cytosol | 2.3.1.179, 2.3.1.180, 2.3.1.41 | ODOSP_RS14945 and ODOSP_RS12660 and ODOSP_RS04440 and ODOSP_RS15095 and ODOSP_RS04845 | -
(3R)-3-Hydroxyhexanoyl-[acyl-carrier-protein]:NADP+ oxidoreductase | NADP + D-3-Hydroxyhexanoyl-[acp] <=> NADPH + 3-Oxohexanoyl-[acp] | cytosol | 1.1.1.100, 2.3.1.85, 2.3.1.86 | ODOSP_RS04830 and ODOSP_RS15075 and ODOSP_RS03320 | -
acetyl-CoA:[acyl-carrier-protein] S-acetyltransferase | Acetyl-CoA + ACP <=> CoA + Acetyl-ACP | cytosol | 2.3.1.179, 2.3.1.180, 2.3.1.38 | ODOSP_RS14945 and ODOSP_RS12660 and ODOSP_RS04440 and ODOSP_RS15095 and ODOSP_RS04845 | -
Acyl-[acyl-carrier-protein]:malonyl-[acyl-carrier-protein] C-acyltransferase (decarboxylating) | Malonyl-acyl-carrierprotein- + Acetyl-ACP => CO2 + Acetoacetyl-ACP + ACP | cytosol | 2.3.1.179, 2.3.1.180, 2.3.1.41 | ODOSP_RS14945 and ODOSP_RS12660 and ODOSP_RS04440 and ODOSP_RS15095 and ODOSP_RS04845 | -
(3R)-3-Hydroxybutanoyl-[acyl-carrier protein]:NADP+ oxidoreductase | NADP + (R)-3-Hydroxybutanoyl-[acyl-carrier protein] <=> NADPH + Acetoacetyl-ACP | cytosol | 1.1.1.100, 2.3.1.85, 2.3.1.86 | ODOSP_RS04830 and ODOSP_RS15075 and ODOSP_RS03320 | -
fatty-acyl-ACP synthase (n-C14:0ACP), mitochondrial | H2O + 2 NADP + CO2 + Myristoyl-ACP + ACP => 2 NADPH + 2 H+ + Dodecanoyl-ACP + Malonyl-acyl-carrierprotein- | cytosol | - | - | -
hexanoyl-[acyl-carrier protein]:malonyl-[acyl-carrier-protein] C-acyltransferase (decarboxylating) | H+ + Hexanoyl-ACP + Malonyl-acyl-carrierprotein- => CO2 + 3-oxooctanoyl-acp + ACP | cytosol | 2.3.1.179, 2.3.1.180, 2.3.1.41 | ODOSP_RS14945 and ODOSP_RS12660 and ODOSP_RS04440 and ODOSP_RS15095 and ODOSP_RS04845 | -
(3R)-3-Hydroxyoctanoyl-[acyl-carrier-protein]:NADP+ oxidoreductase | NADP + (R)-3-Hydroxyoctanoyl-[acyl-carrier protein] <=> NADPH + H+ + 3-oxooctanoyl-acp | cytosol | 1.1.1.100, 2.3.1.85, 2.3.1.86 | ODOSP_RS04830 and ODOSP_RS15075 and ODOSP_RS03320 | -
Decanoyl-[acyl-carrier protein]:malonyl-[acyl-carrier-protein] C-acyltransferase (decarboxylating) | Decanoyl-ACP + Malonyl-acyl-carrierprotein- => CO2 + 3-oxododecanoyl-acp + ACP | cytosol | 2.3.1.179, 2.3.1.180, 2.3.1.41 | ODOSP_RS14945 and ODOSP_RS12660 and ODOSP_RS04440 and ODOSP_RS15095 and ODOSP_RS04845 | -
(3R)-3-Hydroxydodecanoyl-[acyl-carrier-protein]:NADP+ oxidoreductase | NADP + D-3-Hydroxydodecanoyl-[acp] <=> NADPH + 3-oxododecanoyl-acp | cytosol | 1.1.1.100, 2.3.1.85, 2.3.1.86 | ODOSP_RS04830 and ODOSP_RS15075 and ODOSP_RS03320 | -
Tetradecanoyl-[acyl-carrier protein]:malonyl-[acyl-carrier-protein] C-acyltransferase (decarboxylating) | Myristoyl-ACP + Malonyl-acyl-carrierprotein- => CO2 + 3-oxohexadecanoyl-acp + ACP | cytosol | 2.3.1.179, 2.3.1.180, 2.3.1.41 | ODOSP_RS14945 and ODOSP_RS12660 and ODOSP_RS04440 and ODOSP_RS15095 and ODOSP_RS04845 | -
(3R)-3-Hydroxypalmitoyl-[acyl-carrier-protein]:NADP+ oxidoreductase | NADP + R-3-hydroxypalmitoyl-acyl-carrierprotein- <=> NADPH + 3-oxohexadecanoyl-acp | cytosol | 1.1.1.100, 2.3.1.85, 2.3.1.86 | ODOSP_RS04830 and ODOSP_RS15075 and ODOSP_RS03320 | -
Octanoyl-[acyl-carrier protein]:malonyl-[acyl-carrier-protein] C-acyltransferase (decarboxylating) | Octanoyl-ACP + Malonyl-acyl-carrierprotein- => CO2 + 3-oxodecanoyl-acp + ACP | cytosol | 2.3.1.179, 2.3.1.180, 2.3.1.41 | ODOSP_RS14945 and ODOSP_RS12660 and ODOSP_RS04440 and ODOSP_RS15095 and ODOSP_RS04845 | -
(3R)-3-Hydroxydecanoyl-[acyl-carrier-protein]:NADP+ oxidoreductase | NADP + (R)-3-Hydroxydecanoyl-[acyl-carrier protein] <=> NADPH + H+ + 3-oxodecanoyl-acp | cytosol | 1.1.1.100, 2.3.1.85, 2.3.1.86 | ODOSP_RS04830 and ODOSP_RS15075 and ODOSP_RS03320 | -
Decanoyl-[acyl-carrier protein]:malonyl-CoA C-acyltransferase(decarboxylating, oxoacyl- and enoyl-reducing) | NADH + 2 H+ + (2E)-Decenoyl-[acp] => NAD + Decanoyl-ACP | cytosol | 1.3.1.9, 2.3.1.86 | ODOSP_RS03790 | -
Butyryl-[acyl-carrier protein]:malonyl-CoA C-acyltransferase(decarboxylating, oxoacyl- and enoyl-reducing) | NADH + 2 H+ + But-2-enoyl-[acyl-carrier protein] => NAD + Butyryl-ACP | cytosol | 1.3.1.9, 2.3.1.86 | ODOSP_RS03790 | -
rxn07579 | NADH + H+ + (2E)-Octadecenoyl-[acp] <=> NAD + Stearoyl-[acyl-carrier protein] | cytosol | 1.3.1.-, 1.3.1.9 | ODOSP_RS03790 | -
fatty-acid--CoA ligase (hexadecenoate), peroxisomal | ATP + CoA + hexadecenoate => PPi + AMP + Hexadecenoyl-CoA | cytosol | - | ODOSP_RS04915 and ODOSP_RS06495 and ODOSP_RS04835 and ODOSP_RS06490 and ODOSP_RS14625 and ODOSP_RS02620 | -
Octanoyl-[acyl-carrier protein]:malonyl-CoA C-acyltransferase(decarboxylating, oxoacyl- and enoyl-reducing) | NADH + H+ + (2E)-Octenoyl-[acp] => NAD + Octanoyl-ACP | cytosol | 1.3.1.9, 2.3.1.86 | ODOSP_RS03790 | -
Palmitate:CoA ligase (AMP-forming) | ATP + CoA + Palmitate => PPi + AMP + H+ + Palmitoyl-CoA | cytosol | 6.2.1.3 | ODOSP_RS04915 and ODOSP_RS06495 and ODOSP_RS04835 and ODOSP_RS06490 and ODOSP_RS14625 and ODOSP_RS02620 | -
Hexadecanoyl-[acyl-carrier protein]:malonyl-CoA C-acyltransferase(decarboxylating, oxoacyl- and enoyl-reducing) | NADH + H+ + (2E)-Hexadecenoyl-[acp] => NAD + hexadecanoyl-acp | cytosol | 1.3.1.9, 2.3.1.86 | ODOSP_RS03790 | -
Tetradecanoyl-[acyl-carrier protein]:malonyl-CoA C-acyltransferase(decarboxylating, oxoacyl- and enoyl-reducing) | NADH + 2 H+ + (2E)-Tetradecenoyl-[acp] => NAD + Myristoyl-ACP | cytosol | 1.3.1.9, 2.3.1.86 | ODOSP_RS03790 | -
Hexanoyl-[acyl-carrier protein]:malonyl-CoA C-acyltransferase(decarboxylating, oxoacyl- and enoyl-reducing) | NADH + H+ + (2E)-Hexenoyl-[acp] => NAD + Hexanoyl-ACP | cytosol | 1.3.1.9, 2.3.1.86 | ODOSP_RS03790 | -